Terpenoid backbone biosynthesis in Shewanella baltica
Subsystem of Shewanella_baltica_S30_bc25__testmultiplegenomes_RAST_fbamodel_SEED_model (TheMEMOLab/SalmonMicrobialGenomeAtlas_SMGA), a genome-scale metabolic model of Shewanella baltica. It holds 8 reactions and 7 genes.
The model file names no subsystems; reactions are grouped by the subsystem or pathway that their identifiers have in BiGG, VMH, KEGG or MetaCyc, so a group may be only a fragment of its pathway.

reaction | equation | compartment | EC | gene rule | PMID
1-Deoxy-D-xylulose-5-phosphate isomeroreductase | NADP + 2-C-methyl-D-erythritol4-phosphate ⇌ NADPH + H+ + 1-deoxy-D-xylulose5-phosphate | cytosol_0 | 1.1.1.267 | Shewanella_baltica_S30_bc25__testmultiplegenomes.RAST.CDS.3066 | -
1-hydroxy-2-methyl-2-(E)-butenyl 4-diphosphate reductase (dmpp) | NADH + H+ + 1-Hydroxy-2-methyl-2-butenyl 4-diphosphate → H2O + NAD + DMAPP | cytosol_0 | 1.17.1.2 | Shewanella_baltica_S30_bc25__testmultiplegenomes.RAST.CDS.3434 | -
CTP: 2-C-Methyl-D-erythritol 4-phosphate cytidylyltransferase | CTP + 2-C-methyl-D-erythritol4-phosphate → PPi + 4--cytidine5-diphospho-2-C-methyl-D-erythritol | cytosol_0 | 2.7.7.60 | Shewanella_baltica_S30_bc25__testmultiplegenomes.RAST.CDS.1190 | -
ATP 4 Cytidine 5 diphospho 2 C methyl D erythritol 2 phosphotransferase | ATP + 4--cytidine5-diphospho-2-C-methyl-D-erythritol → ADP + H+ + 2-phospho-4--cytidine5-diphospho-2-C-methyl-D-erythritol | cytosol_0 | 2.7.1.148 | Shewanella_baltica_S30_bc25__testmultiplegenomes.RAST.CDS.769 | -
2 Phospho 4 cytidine 5 diphospho 2 C methyl D erythritol CMP lyase cyclizing | 2-phospho-4--cytidine5-diphospho-2-C-methyl-D-erythritol ⇌ CMP + 2-C-methyl-D-erythritol2-4-cyclodiphosphate | cytosol_0 | 4.6.1.12 | Shewanella_baltica_S30_bc25__testmultiplegenomes.RAST.CDS.1191 | -
isopentenyl-diphosphate:NAD(P)+ oxidoreductase | NADPH + H+ + 1-Hydroxy-2-methyl-2-butenyl 4-diphosphate → H2O + NADP + Isopentenyldiphosphate | cytosol_0 | 1.17.1.2 | Shewanella_baltica_S30_bc25__testmultiplegenomes.RAST.CDS.3434 | -
Geranyl-diphosphate:isopentenyl-diphosphate geranyltrans-transferase | Isopentenyldiphosphate + Geranyldiphosphate → PPi + H+ + Farnesyldiphosphate | cytosol_0 | 2.5.1.10 | Shewanella_baltica_S30_bc25__testmultiplegenomes.RAST.CDS.1320 | -
2E 6E farnesyl diphosphate isopentenyl diphosphate farnesyltranstransferase adding 5 isopentenyl units | 5 Isopentenyldiphosphate + Farnesyldiphosphate → 5 PPi + 5 H+ + Farnesylfarnesylgeraniol | cytosol_0 | 2.5.1.90 | Shewanella_baltica_S30_bc25__testmultiplegenomes.RAST.CDS.3528 | -

Genes: Shewanella_baltica_S30_bc25__testmultiplegenomes.RAST.CDS.3066, Shewanella_baltica_S30_bc25__testmultiplegenomes.RAST.CDS.1191, Shewanella_baltica_S30_bc25__testmultiplegenomes.RAST.CDS.769, Shewanella_baltica_S30_bc25__testmultiplegenomes.RAST.CDS.3434, Shewanella_baltica_S30_bc25__testmultiplegenomes.RAST.CDS.1190, Shewanella_baltica_S30_bc25__testmultiplegenomes.RAST.CDS.1320, Shewanella_baltica_S30_bc25__testmultiplegenomes.RAST.CDS.3528